Reactions with no subsystem in Limosilactobacillus fermentum (part 1 of 2)
Subsystem of Lactobacillus fermentum strain UCO-979C (Tjmoutinho/Lactobacillus), a genome-scale metabolic model of Limosilactobacillus fermentum. It holds 284 reactions and 254 genes.

1. N-Acyl-L-aspartate amidohydrolase, EC 3.5.1.15
   H2O + N-Acyl-L-aspartate <-> L-Aspartate + Carboxylic acid  (cytosol)
   Genes: 1613__SBML_DOT#SBML_DOT__peg_._861

2. aminopeptidase, EC 3.4.13.18
   H2O + gly-asp-L <-> Glycine + L-Aspartate  (cytosol)
   Genes: 1613__SBML_DOT#SBML_DOT__peg_._2303 or 1613__SBML_DOT#SBML_DOT__peg_._122

3. Gly-Phe aminopeptidase, EC 3.4.11.2
   H2O + Gly-Phe <-> Glycine + L-Phenylalanine  (cytosol)
   Genes: 1613__SBML_DOT#SBML_DOT__peg_._2303 or 1613__SBML_DOT#SBML_DOT__peg_._122

4. aminopeptidase, EC 3.4.13.18
   H2O + L-alanylglycine <-> Glycine + L-Alanine  (cytosol)
   Genes: 1613__SBML_DOT#SBML_DOT__peg_._2303 or 1613__SBML_DOT#SBML_DOT__peg_._122

5. Gly-Try aminopeptidase, EC 3.4.11.2
   H2O + Gly-Tyr <-> Glycine + L-Tyrosine  (cytosol)
   Genes: 1613__SBML_DOT#SBML_DOT__peg_._2303 or 1613__SBML_DOT#SBML_DOT__peg_._122

6. aminopeptidase, EC 3.4.13.18
   H2O + Gly-Gln <-> Glycine + L-Glutamine  (cytosol)
   Genes: 1613__SBML_DOT#SBML_DOT__peg_._2303 or 1613__SBML_DOT#SBML_DOT__peg_._122

7. Gly-Cys aminopeptidase, EC 3.4.11.2
   H2O + Gly-Cys <-> Glycine + L-Cysteine  (cytosol)
   Genes: 1613__SBML_DOT#SBML_DOT__peg_._2303 or 1613__SBML_DOT#SBML_DOT__peg_._122

8. methionyl aminopeptidase
   H2O + gly-glu-L <-> L-Glutamate + Glycine  (cytosol)
   Genes: 1613__SBML_DOT#SBML_DOT__peg_._2303 or 1613__SBML_DOT#SBML_DOT__peg_._122

9. 10-Formyltetrahydrofolate:L-glutamate ligase (ADP-forming), EC 6.3.2.12, 6.3.2.17
   ATP + L-Glutamate + 10-Formyltetrahydrofolate -> ADP + Phosphate + H+ + 10-Formyl-THF-L-glutamate  (cytosol)
   Genes: (1613__SBML_DOT#SBML_DOT__peg_._1982 or 1613__SBML_DOT#SBML_DOT__peg_._36 or 1613__SBML_DOT#SBML_DOT__peg_._37) and (1613__SBML_DOT#SBML_DOT__peg_._1982 or 1613__SBML_DOT#SBML_DOT__peg_._36 or 1613__SBML_DOT#SBML_DOT__peg_._37)

10. methionyl aminopeptidase
   H2O + ala-L-glu-L <-> L-Glutamate + L-Alanine  (cytosol)
   Genes: 1613__SBML_DOT#SBML_DOT__peg_._2303 or 1613__SBML_DOT#SBML_DOT__peg_._122

11. 4-Hydroxy-L-glutamate:2-oxoglutarate aminotransferase, EC 2.6.1.23
   2-Oxoglutarate + 4-Hydroxy-L-glutamate <-> L-Glutamate + 4-Hydroxy-2-oxoglutarate  (cytosol)
   Genes: 1613__SBML_DOT#SBML_DOT__peg_._1142 or 1613__SBML_DOT#SBML_DOT__peg_._1475 or 1613__SBML_DOT#SBML_DOT__peg_._1848 or 1613__SBML_DOT#SBML_DOT__peg_._1849 or 1613__SBML_DOT#SBML_DOT__peg_._2231 or 1613__SBML_DOT#SBML_DOT__peg_._2232

12. ATP:L-glutamate 1-phosphotransferase, EC 2.7.2.13
   ATP + L-Glutamate + H+ <-> ADP + L-Glutamyl 1-phosphate  (cytosol)
   Genes: 1613__SBML_DOT#SBML_DOT__peg_._397

13. GramPositiveBiomass auto biomass
   41.2914 ATP + 0.00793966 NAD + 0.00793966 NADP + 0.00793966 CoA + 0.00793966 FAD + 0.00793966 Pyridoxal phosphate + 0.00793966 S-Adenosyl-L-methionine + 0.261005 L-Glutamate + 0.00793966 Heme + 0.00793966 Mn2+ + 0.409331 Glycine + 0.00793966 Zn2+ + 0.267561 L-Alanine + 0.0424026 GTP + 0.323695 L-Lysine + 0.148326 L-Aspartate + 0.00793966 GSH + 0.00793966 Sulfate + 0.193398 L-Arginine + 0.0261242 CTP + 0.261005 L-Glutamine + 0.216753 L-Serine + 0.00793966 TPP + 0.00793966 Cu2+ + 0.113498 L-Methionine + 0.0282247 UTP + 0.00793966 Ca2+ + 0.0544956 L-Tryptophan + 0.176189 L-Phenylalanine + 41.257 H+ + 0.11104 L-Tyrosine + 0.056954 L-Cysteine + 0.00793966 Tetrahydrofolate + 0.00793966 Cl- + 0.34746 L-Leucine + 0.0129232 dATP + 0.00793966 Putrescine + 0.0819482 L-Histidine + 0.161028 L-Proline + 0.148326 L-Asparagine + 0.00793966 Co2+ + 0.307716 L-Valine + 0.186842 L-Threonine + 0.00793966 Calomide + 0.00793966 10-Formyltetrahydrofolate + 0.00793966 K+ + 0.00793966 Riboflavin + 0.0139497 dGTP + 0.00793966 Mg + 0.00793966 Spermidine + 0.270429 L-Isoleucine + 0.00793966 5-Methyltetrahydrofolate + 0.0139497 dCTP + 0.0129232 TTP + 0.00793966 Siroheme + 0.00180606 Bactoprenyl diphosphate + 0.00793966 Fe2+ + 0.00793966 fe3 + 0.00180606 tcam + 0.00793966 ACP + 0.00793966 2-Demethylmenaquinone 8 + 0.00793966 Menaquinone 8 + 0.00858713 phosphatidylethanolamine dioctadecanoyl + 0.00858713 Phosphatidylglycerol dioctadecanoyl + 0.00793966 Ubiquinone-8 + 0.00180606 Peptidoglycan polymer (n subunits) + 0.00180606 glycerol teichoic acid (n=45), linked, unsubstituted + 0.00180606 glycerol teichoic acid (n=45), linked, D-ala substituted + 0.00180606 glycerol teichoic acid (n=45), linked, glucose substituted + 0.00858713 Diisoheptadecanoylphosphatidylethanolamine + 0.00858713 Dianteisoheptadecanoylphosphatidylethanolamine + 0.00858713 Diisoheptadecanoylphosphatidylglycerol + 0.00858713 Dianteisoheptadecanoylphosphatidylglycerol + 0.00180606 Stearoyllipoteichoic acid (n=24), linked, unsubstituted + 0.00180606 Isoheptadecanoyllipoteichoic acid (n=24), linked, unsubstituted + 0.00180606 Anteisoheptadecanoyllipoteichoic acid (n=24), linked, unsubstituted + 0.00180606 Stearoyllipoteichoic acid (n=24), linked, glucose substituted + 0.00180606 Isoheptadecanoyllipoteichoic acid (n=24), linked, glucose substituted + 0.00180606 Anteisoheptadecanoyllipoteichoic acid (n=24), linked, glucose substituted + 0.00180606 Stearoyllipoteichoic acid (n=24), linked, N-acetyl-D-glucosamine + 0.00180606 Isoheptadecanoyllipoteichoic acid (n=24), linked, N-acetyl-D-glucosamine + 0.00180606 Anteisoheptadecanoyllipoteichoic acid (n=24), linked, N-acetyl-D-glucosamine + 0.00180606 Stearoyllipoteichoic acid (n=24), linked, D-alanine substituted + 0.00180606 Isoheptadecanoyllipoteichoic acid (n=24), linked, D-alanine substituted + 0.00180606 Anteisoheptadecanoyllipoteichoic acid (n=24), linked, D-alanine substituted + 0.00858713 Stearoylcardiolipin (B. subtilis) + 0.00858713 Isoheptadecanoylcardiolipin (B. subtilis) + 0.00858713 Anteisoheptadecanoylcardiolipin (B. subtilis) + Protein biosynthesis + DNA replication + RNA transcription -> 45.354 H2O + 41.257 ADP + 41.2491 Phosphate + 0.184892 PPi + 0.00793966 Dimethylbenzimidazole + 0.00793966 Cobinamide + Biomass + 0.00793966 apo-ACP + 0.00722423 Peptidoglycan polymer (n-1 subunits)  (cytosol)

14. Peptidoglycan subunit synthesis
   Undecaprenyl-diphospho-N-acetylmuramoyl--N-acetylglucosamine-L-ala-D-glu-meso-2-6-diaminopimeloyl-D-ala-D-ala + Peptidoglycan polymer (n-1 subunits) <-> Bactoprenyl diphosphate + Peptidoglycan polymer (n subunits)  (cytosol)
   Genes: 1613__SBML_DOT#SBML_DOT__peg_._1584 or 1613__SBML_DOT#SBML_DOT__peg_._45

15. Teichoic acid (unsubstituted) export, EC 3.6.3.40
   Prenol-45n teichoic acid + Peptidoglycan polymer (n-1 subunits) -> H+ + Undecaprenylphosphate + glycerol teichoic acid (n=45), linked, unsubstituted  (cytosol)

16. Teichoic acid (glucose substituted) export, EC 3.6.3.40
   Prenol-45n teichoic acid-glucose substituted + Peptidoglycan polymer (n-1 subunits) -> H+ + Undecaprenylphosphate + glycerol teichoic acid (n=45), linked, glucose substituted  (cytosol)

17. Teichoic acid (D-alanine substituted) export, EC 3.6.3.40
   Prenol-45n teichoic acid-alanine substituted + Peptidoglycan polymer (n-1 subunits) -> H+ + Undecaprenylphosphate + glycerol teichoic acid (n=45), linked, D-ala substituted  (cytosol)

18. methionyl aminopeptidase
   H2O + ala-L-Thr-L <-> L-Alanine + L-Threonine  (cytosol)
   Genes: 1613__SBML_DOT#SBML_DOT__peg_._2303 or 1613__SBML_DOT#SBML_DOT__peg_._122

19. aminopeptidase, EC 3.4.13.18
   H2O + Ala-Gln <-> L-Alanine + L-Glutamine  (cytosol)
   Genes: 1613__SBML_DOT#SBML_DOT__peg_._2303 or 1613__SBML_DOT#SBML_DOT__peg_._122

20. aminopeptidase, EC 3.4.13.18
   H2O + ala-L-asp-L <-> L-Alanine + L-Aspartate  (cytosol)
   Genes: 1613__SBML_DOT#SBML_DOT__peg_._2303 or 1613__SBML_DOT#SBML_DOT__peg_._122

21. aminopeptidase, EC 3.4.13.18
   H2O + Ala-His <-> L-Alanine + L-Histidine  (cytosol)
   Genes: 1613__SBML_DOT#SBML_DOT__peg_._2303 or 1613__SBML_DOT#SBML_DOT__peg_._122

22. methionyl aminopeptidase
   H2O + H+ + met-L-ala-L <-> L-Alanine + L-Methionine  (cytosol)
   Genes: 1613__SBML_DOT#SBML_DOT__peg_._2303 or 1613__SBML_DOT#SBML_DOT__peg_._122

23. aminopeptidase, EC 3.4.13.18
   H2O + Gly-Met <-> Glycine + L-Methionine  (cytosol)
   Genes: 1613__SBML_DOT#SBML_DOT__peg_._2303 or 1613__SBML_DOT#SBML_DOT__peg_._122

24. Gly-Leu aminopeptidase, EC 3.4.11.2
   H2O + Gly-Leu <-> Glycine + L-Leucine  (cytosol)
   Genes: 1613__SBML_DOT#SBML_DOT__peg_._2303 or 1613__SBML_DOT#SBML_DOT__peg_._122

25. Glycodeoxycholate amidohydrolase, EC 3.5.1.24
   H2O + Glycodeoxycholate <-> Glycine + Deoxycholate  (cytosol)
   Genes: 1613__SBML_DOT#SBML_DOT__peg_._771 or 1613__SBML_DOT#SBML_DOT__peg_._892 or 1613__SBML_DOT#SBML_DOT__peg_._893

26. methionyl aminopeptidase
   H2O + gly-asn-L <-> Glycine + L-Asparagine  (cytosol)
   Genes: 1613__SBML_DOT#SBML_DOT__peg_._2303 or 1613__SBML_DOT#SBML_DOT__peg_._122

27. Taurodeoxycholate amidohydrolase, EC 3.5.1.24
   H2O + Taurodeoxycholate <-> Taurine + Deoxycholate  (cytosol)
   Genes: 1613__SBML_DOT#SBML_DOT__peg_._771 or 1613__SBML_DOT#SBML_DOT__peg_._892 or 1613__SBML_DOT#SBML_DOT__peg_._893

28. L-Histidinol:NAD+ oxidoreductase, EC 1.1.1.23
   H2O + 2 NAD + L-Histidinol <-> 2 NADH + 3 H+ + L-Histidine  (cytosol)
   Genes: 1613__SBML_DOT#SBML_DOT__peg_._820 or 1613__SBML_DOT#SBML_DOT__peg_._821 or 1613__SBML_DOT#SBML_DOT__peg_._822

29. thiazole phosphate synthesis
   ATP + L-Tyrosine + L-Cysteine + 1-deoxy-D-xylulose5-phosphate -> H2O + CO2 + PPi + AMP + L-Alanine + 2 H+ + 4-Methyl-5--2-phosphoethyl-thiazole + 4-Hydroxy-benzylalcohol  (cytosol)
   Genes: 1613__SBML_DOT#SBML_DOT__peg_._849 or 1613__SBML_DOT#SBML_DOT__peg_._850

30. O-Succinyl-L-homoserine succinate-lyase (adding cysteine), EC 2.5.1.48
   Succinate + H+ + Cystathionine <-> L-Cysteine + O-Succinyl-L-homoserine  (cytosol)
   Genes: 1613__SBML_DOT#SBML_DOT__peg_._551 or 1613__SBML_DOT#SBML_DOT__peg_._552

31. O-Acylcarnitine acylhydrolase, EC 3.1.1.28
   H2O + O-Acylcarnitine <-> Carboxylic acid + H+ + Carnitine  (cytosol)
   Genes: 1613__SBML_DOT#SBML_DOT__peg_._2370 or 1613__SBML_DOT#SBML_DOT__peg_._321

32. Acyl-CoA hydrolase, EC 3.1.2.18, 3.1.2.19, 3.1.2.20
   H2O + Acyl-CoA <-> CoA + Carboxylic acid + 2 H+  (cytosol)
   Genes: 1613__SBML_DOT#SBML_DOT__peg_._2

33. rxn07056, EC 3.5.1.1, 3.5.1.12, 3.5.1.19
   H2O + Amide <-> NH3 + Carboxylic acid  (cytosol)
   Genes: 1613__SBML_DOT#SBML_DOT__peg_._2253

34. palmitoyl-lipoteichoic acid synthesis (n=24), linked, glucose substituted, EC 2.4.1.52
   24 UDP-glucose + Palmitoyllipoteichoic acid (n=24), linked, unsubstituted <-> 24 UDP + Palmitoyllipoteichoic acid (n=24), linked, glucose substituted  (cytosol)
   Genes: 1613__SBML_DOT#SBML_DOT__peg_._1748 or 1613__SBML_DOT#SBML_DOT__peg_._1749

35. [Acyl-carrier-protein] acetyltransferase
   CoA + Myristoyl-ACP <-> Myristoyl-CoA + ACP  (cytosol)
   Genes: 1613__SBML_DOT#SBML_DOT__peg_._1133

36. stearyl-ACP:[acyl-carrier-protein] transferase, EC 2.3.1.3
   CoA + H+ + Octodecanoyl-ACP <-> strcoa + ACP  (cytosol)
   Genes: 1613__SBML_DOT#SBML_DOT__peg_._1133

37. 13-methyl-tetra-decanoyl-ACP:[acyl-carrier-protein] transferase, EC 2.3.1.0
   CoA + 2 H+ + 13-methyl-tetra-decanoyl-ACP <-> fa3coa + ACP  (cytosol)
   Genes: 1613__SBML_DOT#SBML_DOT__peg_._1133

38. 2-methylbutanoyl-CoA:[acyl-carrier-protein] transferase, EC 2.3.1.0
   2-Methylbutyryl-CoA + ACP <-> CoA + H+ + 2-methylbutyryl-ACP  (cytosol)
   Genes: 1613__SBML_DOT#SBML_DOT__peg_._1133

39. 4-methyl-3-oxo-hexanoyl-ACP:malonyl-[acyl-carrier-protein] C-acyltransferase (decarboxylating), EC 2.3.1.0
   Malonyl-acyl-carrierprotein- + 2-methylbutyryl-ACP -> CO2 + ACP + 4-methyl-3-oxo-hexanoyl-ACP  (cytosol)
   Genes: 1613__SBML_DOT#SBML_DOT__peg_._1131 and 1613__SBML_DOT#SBML_DOT__peg_._1135

40. 2-methylpropionyl-CoA:[acyl-carrier-protein] transferase, EC 2.3.1.0
   Isobutyryl-CoA + ACP <-> CoA + H+ + isobutyryl-ACP  (cytosol)
   Genes: 1613__SBML_DOT#SBML_DOT__peg_._1133

41. 2-methylpropionyl-ACP:malonyl-[acyl-carrier-protein] C-acyltransferase (decarboxylating), EC 2.3.1.0
   Malonyl-acyl-carrierprotein- + isobutyryl-ACP -> CO2 + ACP + 4-methyl-3-oxo-pentanoyl-ACP  (cytosol)
   Genes: 1613__SBML_DOT#SBML_DOT__peg_._1131 and 1613__SBML_DOT#SBML_DOT__peg_._1135

42. 14-methyl-hexa-decanoyl-ACP:[acyl-carrier-protein] transferase, EC 2.3.1.0
   CoA + 2 H+ + 14-methyl-hexa-decanoyl-ACP <-> fa12coa + ACP  (cytosol)
   Genes: 1613__SBML_DOT#SBML_DOT__peg_._1133

43. anteisoheptadecanoyl-1-acylglycerol-3-phosphate O-acyltransferase, EC 2.3.1.51
   fa12coa + 1-anteisoheptadecanoyl-sn-glycerol 3-phosphate -> CoA + H+ + 1,2-dianteisoheptadecanoyl-sn-glycerol 3-phosphate  (cytosol)

44. anteisoheptadecanoyl-Diacylglycerol kinase, EC 2.7.1.107
   ATP + 1,2-Dianteisoheptadecanoyl-sn-glycerol <-> ADP + 1,2-dianteisoheptadecanoyl-sn-glycerol 3-phosphate  (cytosol)
   Genes: 1613__SBML_DOT#SBML_DOT__peg_._905

45. anteisoheptadecanoyl-phosphatidate cytidylyltransferase, EC 2.7.7.41
   CTP + 1,2-dianteisoheptadecanoyl-sn-glycerol 3-phosphate <-> PPi + H+ + CDP-1,2-dianteisoheptadecanoylglycerol  (cytosol)
   Genes: 1613__SBML_DOT#SBML_DOT__peg_._602

46. anteisoheptadecanoyl-CDPdiacylglycerol:sn-glycerol-3-phosphate 3-phosphatidyltransferase, EC 2.7.8.5
   Glycerol-3-phosphate + CDP-1,2-dianteisoheptadecanoylglycerol <-> CMP + Dianteisoheptadecanoylphosphatidylglycerophosphate  (cytosol)
   Genes: 1613__SBML_DOT#SBML_DOT__peg_._1969

47. anteisoheptadecanoyl-Phosphatidylglycerophosphate phosphohydrolase, EC 3.1.3.27
   H2O + Dianteisoheptadecanoylphosphatidylglycerophosphate -> Phosphate + H+ + Dianteisoheptadecanoylphosphatidylglycerol  (cytosol)

48. anteisoheptadecanoyl-cardiolipin synthase
   2 Dianteisoheptadecanoylphosphatidylglycerol -> Glycerol + Anteisoheptadecanoylcardiolipin (B. subtilis)  (cytosol)

49. Glycerophosphodiester phosphodiesterase (Glycerophosphoglycerol), EC 3.1.4.46
   H2O + Glycerophosphoglycerol <-> H+ + Glycerol-3-phosphate + Glycerol  (cytosol)
   Genes: 1613__SBML_DOT#SBML_DOT__peg_._1031 or 1613__SBML_DOT#SBML_DOT__peg_._1032 or 1613__SBML_DOT#SBML_DOT__peg_._1734

50. isopentadecanoyl-CDPdiacylglycerol:sn-glycerol-3-phosphate 3-phosphatidyltransferase, EC 2.7.8.5
   Glycerol-3-phosphate + CDP-1,2-diisopentadecanoylglycerol <-> CMP + Diisopentadecanoylphosphatidylglycerophosphate  (cytosol)
   Genes: 1613__SBML_DOT#SBML_DOT__peg_._1969

51. anteisopentadecanoyl-CDPdiacylglycerol:sn-glycerol-3-phosphate 3-phosphatidyltransferase, EC 2.7.8.5
   Glycerol-3-phosphate + CDP-1,2-dianteisopentadecanoylglycerol <-> CMP + Dianteisopentadecanoylphosphatidylglycerophosphate  (cytosol)
   Genes: 1613__SBML_DOT#SBML_DOT__peg_._1969

52. Phosphatidylglycerol synthase (n-C16:0), EC 2.7.8.5
   Glycerol-3-phosphate + CDP-1,2-dihexadecanoylglycerol <-> CMP + Phosphatidylglycerophosphate dihexadecanoyl  (cytosol)
   Genes: 1613__SBML_DOT#SBML_DOT__peg_._1969

53. Phosphatidylglycerol synthase (n-C18:1), EC 2.7.8.5
   Glycerol-3-phosphate + CDP-1,2-dioctadec-11-enoylglycerol <-> CMP + Phosphatidylglycerophosphate dioctadec-11-enoyl  (cytosol)
   Genes: 1613__SBML_DOT#SBML_DOT__peg_._1969

54. isohexadecanoyl-CDPdiacylglycerol:sn-glycerol-3-phosphate 3-phosphatidyltransferase, EC 2.7.8.5
   Glycerol-3-phosphate + CDP-1,2-diisohexadecanoylglycerol <-> CMP + Diisohexadecanoylphosphatidylglycerophosphate  (cytosol)
   Genes: 1613__SBML_DOT#SBML_DOT__peg_._1969

55. Phosphatidylglycerol synthase (n-C18:0), EC 2.7.8.5
   Glycerol-3-phosphate + CDP-1,2-dioctadecanoylglycerol <-> CMP + Phosphatidylglycerophosphate dioctadecanoyl  (cytosol)
   Genes: 1613__SBML_DOT#SBML_DOT__peg_._1969

56. Phosphatidylglycerol synthase (n-C14:1), EC 2.7.8.5
   Glycerol-3-phosphate + CDP-1,2-ditetradec-7-enoylglycerol <-> CMP + Phosphatidylglycerophosphate ditetradec-7-enoyl  (cytosol)
   Genes: 1613__SBML_DOT#SBML_DOT__peg_._1969

57. Phosphatidylglycerol synthase (n-C14:0), EC 2.7.8.5
   Glycerol-3-phosphate + CDP-1,2-ditetradecanoylglycerol <-> CMP + Phosphatidylglycerophosphate ditetradecanoyl  (cytosol)
   Genes: 1613__SBML_DOT#SBML_DOT__peg_._1969

58. isoheptadecanoyl-CDPdiacylglycerol:sn-glycerol-3-phosphate 3-phosphatidyltransferase, EC 2.7.8.5
   Glycerol-3-phosphate + CDP-1,2-diisoheptadecanoylglycerol <-> CMP + Diisoheptadecanoylphosphatidylglycerophosphate  (cytosol)
   Genes: 1613__SBML_DOT#SBML_DOT__peg_._1969

59. isoheptadecanoyl-Phosphatidylglycerophosphate phosphohydrolase, EC 3.1.3.27
   H2O + Diisoheptadecanoylphosphatidylglycerophosphate -> Phosphate + H+ + Diisoheptadecanoylphosphatidylglycerol  (cytosol)

60. isoheptadecanoyl-cardiolipin synthase
   2 Diisoheptadecanoylphosphatidylglycerol -> Glycerol + Isoheptadecanoylcardiolipin (B. subtilis)  (cytosol)

61. isotetradecanoyl-CDPdiacylglycerol:sn-glycerol-3-phosphate 3-phosphatidyltransferase, EC 2.7.8.5
   Glycerol-3-phosphate + CDP-1,2-diisotetradecanoylglycerol <-> CMP + Diisotetradecanoylphosphatidylglycerophosphate  (cytosol)
   Genes: 1613__SBML_DOT#SBML_DOT__peg_._1969

62. Phosphatidylglycerol synthase (n-C12:0), EC 2.7.8.5
   Glycerol-3-phosphate + CDP-1,2-didodecanoylglycerol <-> CMP + Phosphatidylglycerophosphate didodecanoyl  (cytosol)
   Genes: 1613__SBML_DOT#SBML_DOT__peg_._1969

63. Phosphatidylglycerol synthase (n-C16:1), EC 2.7.8.5
   Glycerol-3-phosphate + CDP-1,2-dihexadec-9-enoylglycerol <-> CMP + Phosphatidylglycerophosphate dihexadec-9-enoyl  (cytosol)
   Genes: 1613__SBML_DOT#SBML_DOT__peg_._1969

64. isoheptadecanoyl-glycerol-3-phosphate O-acyltransferase, EC 2.3.1.15
   Glycerol-3-phosphate + fa11coa -> CoA + 1-isoheptadecanoyl-sn-glycerol 3-phosphate  (cytosol)

65. isoheptadecanoyl-1-acylglycerol-3-phosphate O-acyltransferase, EC 2.3.1.51
   fa11coa + 1-isoheptadecanoyl-sn-glycerol 3-phosphate -> CoA + H+ + 1,2-diisoheptadecanoyl-sn-glycerol 3-phosphate  (cytosol)

66. isoheptadecanoyl-Diacylglycerol kinase, EC 2.7.1.107
   ATP + 1,2-Diisoheptadecanoyl-sn-glycerol <-> ADP + 1,2-diisoheptadecanoyl-sn-glycerol 3-phosphate  (cytosol)
   Genes: 1613__SBML_DOT#SBML_DOT__peg_._905

67. isoheptadecanoyl-phosphatidate cytidylyltransferase, EC 2.7.7.41
   CTP + 1,2-diisoheptadecanoyl-sn-glycerol 3-phosphate <-> PPi + H+ + CDP-1,2-diisoheptadecanoylglycerol  (cytosol)
   Genes: 1613__SBML_DOT#SBML_DOT__peg_._602

68. isoheptadecanoyl-CDPdiacylglycerol-serine O-phosphatidyltransferase, EC 2.7.8.8
   L-Serine + CDP-1,2-diisoheptadecanoylglycerol -> CMP + 2 H+ + Diisoheptadecanoylphosphatidylserine  (cytosol)

69. isoheptadecanoyl-phosphatidylserine decarboxylase, EC 4.1.1.65
   2 H+ + Diisoheptadecanoylphosphatidylserine -> CO2 + Diisoheptadecanoylphosphatidylethanolamine  (cytosol)

70. Lysophospholipase L2 (2-acylglycerophosphotidate, n-C18:0), EC 3.1.1.5
   2 H+ + Glycerol-3-phosphate + ocdca -> H2O + 2-octadecanoyl-sn-glycerol 3-phosphate  (cytosol)

71. Phospholipase A1 (phosphatidate, n-C18:0) (periplasm), EC 3.1.1.32
   H+ + ocdca + 2-octadecanoyl-sn-glycerol 3-phosphate -> H2O + 1,2-dioctadecanoyl-sn-glycerol 3-phosphate  (cytosol)

72. CDP-diacylglycerol synthetase (n-C18:0), EC 2.7.7.41
   CTP + 1,2-dioctadecanoyl-sn-glycerol 3-phosphate <-> PPi + H+ + CDP-1,2-dioctadecanoylglycerol  (cytosol)
   Genes: 1613__SBML_DOT#SBML_DOT__peg_._602

73. diacylglycerol kinase (n-C18:0), EC 2.7.1.107
   ATP + 1,2-Diacyl-sn-glycerol dioctadecanoyl <-> ADP + 1,2-dioctadecanoyl-sn-glycerol 3-phosphate  (cytosol)
   Genes: 1613__SBML_DOT#SBML_DOT__peg_._905

74. anteisoheptadecanoyl-glycerol-3-phosphate O-acyltransferase, EC 2.3.1.15
   Glycerol-3-phosphate + fa12coa -> CoA + 1-anteisoheptadecanoyl-sn-glycerol 3-phosphate  (cytosol)

75. anteisoheptadecanoyl-CDPdiacylglycerol-serine O-phosphatidyltransferase, EC 2.7.8.8
   L-Serine + CDP-1,2-dianteisoheptadecanoylglycerol -> CMP + 2 H+ + Dianteisoheptadecanoylphosphatidylserine  (cytosol)

76. anteisoheptadecanoyl-phosphatidylserine decarboxylase, EC 4.1.1.65
   2 H+ + Dianteisoheptadecanoylphosphatidylserine -> CO2 + Dianteisoheptadecanoylphosphatidylethanolamine  (cytosol)

77. 12-methyl-tetra-decanoyl-ACP:[acyl-carrier-protein] transferase, EC 2.3.1.0
   CoA + 2 H+ + 12-methyl-tetra-decanoyl-ACP <-> fa4coa + ACP  (cytosol)
   Genes: 1613__SBML_DOT#SBML_DOT__peg_._1133

78. 12-methyl-tridecanoyl-ACP:[acyl-carrier-protein] transferase, EC 2.3.1.0
   CoA + 2 H+ + 12-methyl-tridecanoyl-ACP <-> fa1coa + ACP  (cytosol)
   Genes: 1613__SBML_DOT#SBML_DOT__peg_._1133

79. 15-methyl-hexa-decanoyl-ACP:[acyl-carrier-protein] transferase, EC 2.3.1.0
   CoA + 2 H+ + 15-methyl-hexa-decanoyl-ACP <-> fa11coa + ACP  (cytosol)
   Genes: 1613__SBML_DOT#SBML_DOT__peg_._1133

80. 14-methyl-pentadecanoyl-ACP:[acyl-carrier-protein] transferase, EC 2.3.1.0
   CoA + 2 H+ + 14-methyl-pentadecanoyl-ACP <-> fa6coa + ACP  (cytosol)
   Genes: 1613__SBML_DOT#SBML_DOT__peg_._1133

81. 3-methylbutanoyl-CoA:[acyl-carrier-protein] transferase, EC 2.3.1.0
   Isovaleryl-CoA + ACP <-> CoA + H+ + isovaleryl-ACP  (cytosol)
   Genes: 1613__SBML_DOT#SBML_DOT__peg_._1133

82. 3-methylbutanoyl-ACP:malonyl-[acyl-carrier-protein] C-acyltransferase (decarboxylating), EC 2.3.1.0
   Malonyl-acyl-carrierprotein- + isovaleryl-ACP -> CO2 + ACP + 5-methyl-3-oxo-hexanoyl-ACP  (cytosol)
   Genes: 1613__SBML_DOT#SBML_DOT__peg_._1131 and 1613__SBML_DOT#SBML_DOT__peg_._1135

83. 5-methyl-3-oxo-hexanoyl-ACP:NADP+ oxidoreductase, EC 1.1.1.0
   NADPH + H+ + 5-methyl-3-oxo-hexanoyl-ACP -> NADP + 5-methyl-3-hydroxy-hexanoyl-ACP  (cytosol)

84. 5-methyl-3-hydroxy-hexanoyl-ACP hydro-lyase, EC 4.2.1.0
   5-methyl-3-hydroxy-hexanoyl-ACP -> H2O + 5-methyl-trans-hex-2-enoyl-ACP  (cytosol)

85. 5-methyl-trans-hex-2-enoyl-ACP:NAD+ oxidoreductase (A-specific), EC 1.3.1.0
   NADH + H+ + 5-methyl-trans-hex-2-enoyl-ACP -> NAD + 5-methyl-hexanoyl-ACP  (cytosol)
   Genes: 1613__SBML_DOT#SBML_DOT__peg_._1124

86. 5-methyl-hexanoyl-ACP:malonyl-[acyl-carrier-protein] C-acyltransferase (decarboxylating), EC 2.3.1.0
   Malonyl-acyl-carrierprotein- + 5-methyl-hexanoyl-ACP -> CO2 + ACP + 7-methyl-3-oxo-octanoyl-ACP  (cytosol)
   Genes: 1613__SBML_DOT#SBML_DOT__peg_._1131 and 1613__SBML_DOT#SBML_DOT__peg_._1135

87. 7-methyl-3-oxo-octanoyl-ACP:NADP+ oxidoreductase, EC 1.1.1.0
   NADPH + H+ + 7-methyl-3-oxo-octanoyl-ACP -> NADP + 7-methyl-3-hydroxy-octanoyl-ACP  (cytosol)

88. 7-methyl-3-hydroxy-octanoyl-ACP hydro-lyase, EC 4.2.1.0
   7-methyl-3-hydroxy-octanoyl-ACP -> H2O + 7-methyl-trans-oct-2-enoyl-ACP  (cytosol)

89. 7-methyl-trans-oct-2-enoyl-ACP:NAD+ oxidoreductase (A-specific), EC 1.3.1.0
   NADH + H+ + 7-methyl-trans-oct-2-enoyl-ACP -> NAD + 7-methyl-octanoyl-ACP  (cytosol)
   Genes: 1613__SBML_DOT#SBML_DOT__peg_._1124

90. 7-methyl-octanoyl-ACP:malonyl-[acyl-carrier-protein] C-acyltransferase (decarboxylating), EC 2.3.1.0
   Malonyl-acyl-carrierprotein- + 7-methyl-octanoyl-ACP -> CO2 + ACP + 9-methyl-3-oxo-decanoyl-ACP  (cytosol)
   Genes: 1613__SBML_DOT#SBML_DOT__peg_._1131 and 1613__SBML_DOT#SBML_DOT__peg_._1135

91. 9-methyl-3-oxo-decanoyl-ACP:NADP+ oxidoreductase, EC 1.1.1.0
   NADPH + H+ + 9-methyl-3-oxo-decanoyl-ACP -> NADP + 9-methyl-3-hydroxy-decanoyl-ACP  (cytosol)

92. 9-methyl-3-hydroxy-decanoyl-ACP hydro-lyase, EC 4.2.1.0
   9-methyl-3-hydroxy-decanoyl-ACP -> H2O + 9-methyl-trans-dec-2-enoyl-ACP  (cytosol)

93. 9-methyl-trans-dec-2-enoyl-ACP:NAD+ oxidoreductase (A-specific), EC 1.3.1.0
   NADH + H+ + 9-methyl-trans-dec-2-enoyl-ACP -> NAD + 9-methyl-decanoyl-ACP  (cytosol)
   Genes: 1613__SBML_DOT#SBML_DOT__peg_._1124

94. 9-methyl-decanoyl-ACP:malonyl-[acyl-carrier-protein] C-acyltransferase (decarboxylating), EC 2.3.1.0
   Malonyl-acyl-carrierprotein- + 9-methyl-decanoyl-ACP -> CO2 + ACP + 11-methyl-3-oxo-dodecanoyl-ACP  (cytosol)
   Genes: 1613__SBML_DOT#SBML_DOT__peg_._1131 and 1613__SBML_DOT#SBML_DOT__peg_._1135

95. 11-methyl-3-oxo-dodecanoyl-ACP:NADP+ oxidoreductase, EC 1.1.1.0
   NADPH + H+ + 11-methyl-3-oxo-dodecanoyl-ACP -> NADP + 11-methyl-3-hydroxy-dodecanoyl-ACP  (cytosol)

96. 11-methyl-3-hydroxy-dodecanoyl-ACP hydro-lyase, EC 4.2.1.0
   11-methyl-3-hydroxy-dodecanoyl-ACP -> H2O + 11-methyl-trans-dodec-2-enoyl-ACP  (cytosol)

97. 11-methyl-trans-dodec-2-enoyl-ACP:NAD+ oxidoreductase (A-specific), EC 1.3.1.0
   NADH + H+ + 11-methyl-trans-dodec-2-enoyl-ACP -> NAD + 11-methyl-dodecanoyl-ACP  (cytosol)
   Genes: 1613__SBML_DOT#SBML_DOT__peg_._1124

98. 11-methyl-dodecanoyl-ACP:malonyl-[acyl-carrier-protein] C-acyltransferase (decarboxylating), EC 2.3.1.0
   Malonyl-acyl-carrierprotein- + 11-methyl-dodecanoyl-ACP -> CO2 + ACP + 13-methyl-3-oxo-tetra-decanoyl-ACP  (cytosol)
   Genes: 1613__SBML_DOT#SBML_DOT__peg_._1131 and 1613__SBML_DOT#SBML_DOT__peg_._1135

99. 13-methyl-3-oxo-tetra-decanoyl-ACP:NADP+ oxidoreductase, EC 1.1.1.0
   NADPH + H+ + 13-methyl-3-oxo-tetra-decanoyl-ACP -> NADP + 13-methyl-3-hydroxy-tetra-decanoyl-ACP  (cytosol)

100. 13-methyl-3-hydroxy-tetra-decanoyl-ACP hydro-lyase, EC 4.2.1.0
   13-methyl-3-hydroxy-tetra-decanoyl-ACP -> H2O + 13-methyl-trans-tetra-dec-2-enoyl-ACP  (cytosol)

101. 13-methyl-trans-tetra-dec-2-enoyl-ACP:NAD+ oxidoreductase (A-specific), EC 1.3.1.0
   NADH + H+ + 13-methyl-trans-tetra-dec-2-enoyl-ACP -> NAD + 13-methyl-tetra-decanoyl-ACP  (cytosol)
   Genes: 1613__SBML_DOT#SBML_DOT__peg_._1124

102. 13-methyl-tetra-decanoyl-ACP:malonyl-[acyl-carrier-protein] C-acyltransferase (decarboxylating), EC 2.3.1.0
   Malonyl-acyl-carrierprotein- + 13-methyl-tetra-decanoyl-ACP -> CO2 + ACP + 15-methyl-3-oxo-hexa-decanoyl-ACP  (cytosol)
   Genes: 1613__SBML_DOT#SBML_DOT__peg_._1131 and 1613__SBML_DOT#SBML_DOT__peg_._1135

103. 15-methyl-3-oxo-hexa-decanoyl-ACP:NADP+ oxidoreductase, EC 1.1.1.0
   NADPH + H+ + 15-methyl-3-oxo-hexa-decanoyl-ACP -> NADP + 15-methyl-3-hydroxy-hexa-decanoyl-ACP  (cytosol)

104. 15-methyl-3-hydroxy-hexa-decanoyl-ACP hydro-lyase, EC 4.2.1.0
   15-methyl-3-hydroxy-hexa-decanoyl-ACP -> H2O + 15-methyl-trans-hexa-dec-2-enoyl-ACP  (cytosol)

105. 15-methyl-trans-hexa-dec-2-enoyl-ACP:NAD+ oxidoreductase (A-specific), EC 1.3.1.0
   NADH + H+ + 15-methyl-trans-hexa-dec-2-enoyl-ACP -> NAD + 15-methyl-hexa-decanoyl-ACP  (cytosol)
   Genes: 1613__SBML_DOT#SBML_DOT__peg_._1124

106. 4-methyl-3-oxo-hexanoyl-ACP:NADP+ oxidoreductase, EC 1.1.1.0
   NADPH + H+ + 4-methyl-3-oxo-hexanoyl-ACP -> NADP + 4-methyl-3-hydroxy-hexanoyl-ACP  (cytosol)

107. 4-methyl-3-hydroxy-hexanoyl-ACP hydro-lyase, EC 4.2.1.0
   4-methyl-3-hydroxy-hexanoyl-ACP -> H2O + 4-methyl-trans-hex-2-enoyl-ACP  (cytosol)

108. 4-methyl-trans-hex-2-enoyl-ACP:NAD+ oxidoreductase (A-specific), EC 1.3.1.0
   NADH + H+ + 4-methyl-trans-hex-2-enoyl-ACP -> NAD + 4-methyl-hexanoyl-ACP  (cytosol)
   Genes: 1613__SBML_DOT#SBML_DOT__peg_._1124

109. 4-methyl-hexanoyl-ACP:malonyl-[acyl-carrier-protein] C-acyltransferase (decarboxylating), EC 2.3.1.0
   Malonyl-acyl-carrierprotein- + 4-methyl-hexanoyl-ACP -> CO2 + ACP + 6-methyl-3-oxo-octanoyl-ACP  (cytosol)
   Genes: 1613__SBML_DOT#SBML_DOT__peg_._1131 and 1613__SBML_DOT#SBML_DOT__peg_._1135

110. 6-methyl-3-oxo-octanoyl-ACP:NADP+ oxidoreductase, EC 1.1.1.0
   NADPH + H+ + 6-methyl-3-oxo-octanoyl-ACP -> NADP + 6-methyl-3-hydroxy-octanoyl-ACP  (cytosol)

111. 6-methyl-3-hydroxy-octanoyl-ACP hydro-lyase, EC 4.2.1.0
   6-methyl-3-hydroxy-octanoyl-ACP -> H2O + 6-methyl-trans-oct-2-enoyl-ACP  (cytosol)

112. 6-methyl-trans-oct-2-enoyl-ACP:NAD+ oxidoreductase (A-specific), EC 1.3.1.0
   NADH + H+ + 6-methyl-trans-oct-2-enoyl-ACP -> NAD + 6-methyl-octanoyl-ACP  (cytosol)
   Genes: 1613__SBML_DOT#SBML_DOT__peg_._1124

113. 6-methyl-octanoyl-ACP:malonyl-[acyl-carrier-protein] C-acyltransferase (decarboxylating), EC 2.3.1.0
   Malonyl-acyl-carrierprotein- + 6-methyl-octanoyl-ACP -> CO2 + ACP + 8-methyl-3-oxo-decanoyl-ACP  (cytosol)
   Genes: 1613__SBML_DOT#SBML_DOT__peg_._1131 and 1613__SBML_DOT#SBML_DOT__peg_._1135

114. 8-methyl-3-oxo-decanoyl-ACP:NADP+ oxidoreductase, EC 1.1.1.0
   NADPH + H+ + 8-methyl-3-oxo-decanoyl-ACP -> NADP + 8-methyl-3-hydroxy-decanoyl-ACP  (cytosol)

115. 8-methyl-3-hydroxy-decanoyl-ACP hydro-lyase, EC 4.2.1.0
   8-methyl-3-hydroxy-decanoyl-ACP -> H2O + 8-methyl-trans-dec-2-enoyl-ACP  (cytosol)

116. 8-methyl-trans-dec-2-enoyl-ACP:NAD+ oxidoreductase (A-specific), EC 1.3.1.0
   NADH + H+ + 8-methyl-trans-dec-2-enoyl-ACP -> NAD + 8-methyl-decanoyl-ACP  (cytosol)
   Genes: 1613__SBML_DOT#SBML_DOT__peg_._1124

117. 8-methyl-decanoyl-ACP:malonyl-[acyl-carrier-protein] C-acyltransferase (decarboxylating), EC 2.3.1.0
   Malonyl-acyl-carrierprotein- + 8-methyl-decanoyl-ACP -> CO2 + ACP + 10-methyl-3-oxo-dodecanoyl-ACP  (cytosol)
   Genes: 1613__SBML_DOT#SBML_DOT__peg_._1131 and 1613__SBML_DOT#SBML_DOT__peg_._1135

118. 10-methyl-3-oxo-dodecanoyl-ACP:NADP+ oxidoreductase, EC 1.1.1.0
   NADPH + H+ + 10-methyl-3-oxo-dodecanoyl-ACP -> NADP + 10-methyl-3-hydroxy-dodecanoyl-ACP  (cytosol)

119. 10-methyl-3-hydroxy-dodecanoyl-ACP hydro-lyase, EC 4.2.1.0
   10-methyl-3-hydroxy-dodecanoyl-ACP -> H2O + 10-methyl-trans-dodec-2-enoyl-ACP  (cytosol)

120. 10-methyl-trans-dodec-2-enoyl-ACP:NAD+ oxidoreductase (A-specific), EC 1.3.1.0
   NADH + H+ + 10-methyl-trans-dodec-2-enoyl-ACP -> NAD + 10-methyl-dodecanoyl-ACP  (cytosol)
   Genes: 1613__SBML_DOT#SBML_DOT__peg_._1124

121. 10-methyl-dodecanoyl-ACP:malonyl-[acyl-carrier-protein] C-acyltransferase (decarboxylating), EC 2.3.1.0
   Malonyl-acyl-carrierprotein- + 10-methyl-dodecanoyl-ACP -> CO2 + ACP + 12-methyl-3-oxo-tetra-decanoyl-ACP  (cytosol)
   Genes: 1613__SBML_DOT#SBML_DOT__peg_._1131 and 1613__SBML_DOT#SBML_DOT__peg_._1135

122. 12-methyl-3-oxo-tetra-decanoyl-ACP:NADP+ oxidoreductase, EC 1.1.1.0
   NADPH + H+ + 12-methyl-3-oxo-tetra-decanoyl-ACP -> NADP + 12-methyl-3-hydroxy-tetra-decanoyl-ACP  (cytosol)

123. 12-methyl-3-hydroxy-tetra-decanoyl-ACP hydro-lyase, EC 4.2.1.0
   12-methyl-3-hydroxy-tetra-decanoyl-ACP -> H2O + 12-methyl-trans-tetra-dec-2-enoyl-ACP  (cytosol)

124. 12-methyl-trans-tetra-dec-2-enoyl-ACP:NAD+ oxidoreductase (A-specific), EC 1.3.1.0
   NADH + H+ + 12-methyl-trans-tetra-dec-2-enoyl-ACP -> NAD + 12-methyl-tetra-decanoyl-ACP  (cytosol)
   Genes: 1613__SBML_DOT#SBML_DOT__peg_._1124

125. 12-methyl-tetra-decanoyl-ACP:malonyl-[acyl-carrier-protein] C-acyltransferase (decarboxylating), EC 2.3.1.0
   Malonyl-acyl-carrierprotein- + 12-methyl-tetra-decanoyl-ACP -> CO2 + ACP + 14-methyl-3-oxo-hexa-decanoyl-ACP  (cytosol)
   Genes: 1613__SBML_DOT#SBML_DOT__peg_._1131 and 1613__SBML_DOT#SBML_DOT__peg_._1135

126. 14-methyl-3-oxo-hexa-decanoyl-ACP:NADP+ oxidoreductase, EC 1.1.1.0
   NADPH + H+ + 14-methyl-3-oxo-hexa-decanoyl-ACP -> NADP + 14-methyl-3-hydroxy-hexa-decanoyl-ACP  (cytosol)

127. 14-methyl-3-hydroxy-hexa-decanoyl-ACP hydro-lyase, EC 4.2.1.0
   14-methyl-3-hydroxy-hexa-decanoyl-ACP -> H2O + 14-methyl-trans-hexa-dec-2-enoyl-ACP  (cytosol)

128. 14-methyl-trans-hexa-dec-2-enoyl-ACP:NAD+ oxidoreductase (A-specific), EC 1.3.1.0
   NADH + H+ + 14-methyl-trans-hexa-dec-2-enoyl-ACP -> NAD + 14-methyl-hexa-decanoyl-ACP  (cytosol)
   Genes: 1613__SBML_DOT#SBML_DOT__peg_._1124

129. DNA replication
   -> DNA replication  (cytosol)
   Genes: (1613__SBML_DOT#SBML_DOT__peg_._1165 or 1613__SBML_DOT#SBML_DOT__peg_._1166) and (1613__SBML_DOT#SBML_DOT__peg_._1348 or 1613__SBML_DOT#SBML_DOT__peg_._2407 or 1613__SBML_DOT#SBML_DOT__peg_._2408) and (1613__SBML_DOT#SBML_DOT__peg_._139 or 1613__SBML_DOT#SBML_DOT__peg_._140) and (1613__SBML_DOT#SBML_DOT__peg_._159 or 1613__SBML_DOT#SBML_DOT__peg_._160 or 1613__SBML_DOT#SBML_DOT__peg_._161) and (1613__SBML_DOT#SBML_DOT__peg_._2075 or 1613__SBML_DOT#SBML_DOT__peg_._2076 or 1613__SBML_DOT#SBML_DOT__peg_._2164 or 1613__SBML_DOT#SBML_DOT__peg_._2165 or 1613__SBML_DOT#SBML_DOT__peg_._2166) and (1613__SBML_DOT#SBML_DOT__peg_._2081 or 1613__SBML_DOT#SBML_DOT__peg_._2082 or 1613__SBML_DOT#SBML_DOT__peg_._2083) and (1613__SBML_DOT#SBML_DOT__peg_._2122 or 1613__SBML_DOT#SBML_DOT__peg_._2123 or 1613__SBML_DOT#SBML_DOT__peg_._2124) and 1613__SBML_DOT#SBML_DOT__peg_._1159 and 1613__SBML_DOT#SBML_DOT__peg_._1349 and 1613__SBML_DOT#SBML_DOT__peg_._1352 and 1613__SBML_DOT#SBML_DOT__peg_._1353 and 1613__SBML_DOT#SBML_DOT__peg_._2077 and 1613__SBML_DOT#SBML_DOT__peg_._2103 and 1613__SBML_DOT#SBML_DOT__peg_._2113 and 1613__SBML_DOT#SBML_DOT__peg_._2114 and 1613__SBML_DOT#SBML_DOT__peg_._522 and 1613__SBML_DOT#SBML_DOT__peg_._69 and 1613__SBML_DOT#SBML_DOT__peg_._774

130. ATP:guanidinoethyyl-methyl-phosphate phosphotransferase, EC 2.7.3.7
   ATP + Guanidinoethyl methyl phosphate <-> ADP + H+ + N'-Phosphoguanidinoethyl methyl phosphate  (cytosol)
   Genes: 1613__SBML_DOT#SBML_DOT__peg_._1154

131. O-Succinylbenzoyl-CoA 1,4-dihydroxy-2-naphthoate-lyase, EC 4.1.3.36
   Succinylbenzoyl-CoA -> CoA + 1-4-Dihydroxy-2-naphthoate  (cytosol)
   Genes: 1613__SBML_DOT#SBML_DOT__peg_._1558

132. isopentadecanoyl-lipoteichoic acid synthesis (n=24), linked, glucose substituted, EC 2.4.1.52
   24 UDP-glucose + Isopentadecanoyllipoteichoic acid (n=24), linked, unsubstituted <-> 24 UDP + Isopentadecanoyllipoteichoic acid (n=24), linked, glucose substituted  (cytosol)
   Genes: 1613__SBML_DOT#SBML_DOT__peg_._1748 or 1613__SBML_DOT#SBML_DOT__peg_._1749

133. rxn03463, EC 2.4.99.8
   CMP-N-acetylneuraminate + GT1a <-> CMP + H+ + GQ1  (cytosol)
   Genes: 1613__SBML_DOT#SBML_DOT__peg_._129 or 1613__SBML_DOT#SBML_DOT__peg_._130

134. Lactose galactohydrolase, EC 3.2.1.108, 3.2.1.23
   H2O + LACT <-> D-Glucose + Galactose  (cytosol)
   Genes: 1613__SBML_DOT#SBML_DOT__peg_._1211 or (1613__SBML_DOT#SBML_DOT__peg_._1209 or 1613__SBML_DOT#SBML_DOT__peg_._1210)

135. Maltodextrin glucosidase (maltopentaose)
   H2O + Maltopentaose <-> D-Glucose + Maltotetraose  (cytosol)
   Genes: 1613__SBML_DOT#SBML_DOT__peg_._1364

136. Maltodextrin glucosidase (maltohexaose)
   H2O + Maltohexaose <-> D-Glucose + Maltopentaose  (cytosol)
   Genes: 1613__SBML_DOT#SBML_DOT__peg_._1364

137. Maltodextrin glucosidase (maltotetraose)
   H2O + Maltotetraose <-> D-Glucose + Amylotriose  (cytosol)
   Genes: 1613__SBML_DOT#SBML_DOT__peg_._1364

138. D-glucose aldose-ketose-isomerase, EC 5.3.1.5
   D-Glucose <-> D-Fructose  (cytosol)
   Genes: 1613__SBML_DOT#SBML_DOT__peg_._1079 or 1613__SBML_DOT#SBML_DOT__peg_._2060 or 1613__SBML_DOT#SBML_DOT__peg_._2204 or 1613__SBML_DOT#SBML_DOT__peg_._447

139. ATP:D-fructose 6-phosphotransferase, EC 2.7.1.1, 2.7.1.4
   ATP + D-Fructose <-> ADP + H+ + D-fructose-6-phosphate  (cytosol)
   Genes: 1613__SBML_DOT#SBML_DOT__peg_._1080

140. ITP:D-fructose-6-phosphate 1-phosphotransferase, EC 2.7.1.11
   ITP + D-fructose-6-phosphate <-> H+ + IDP + D-fructose-1,6-bisphosphate  (cytosol)
   Genes: 1613__SBML_DOT#SBML_DOT__peg_._28 or 1613__SBML_DOT#SBML_DOT__peg_._29 or 1613__SBML_DOT#SBML_DOT__peg_._708

141. UTP:D-fructose-6-phosphate 1-phosphotransferase, EC 2.7.1.11
   UTP + D-fructose-6-phosphate <-> UDP + H+ + D-fructose-1,6-bisphosphate  (cytosol)
   Genes: 1613__SBML_DOT#SBML_DOT__peg_._28 or 1613__SBML_DOT#SBML_DOT__peg_._29 or 1613__SBML_DOT#SBML_DOT__peg_._708

142. ADP:D-fructose-6-phosphate 1-phosphotransferase, EC 2.7.1.146
   ADP + D-fructose-6-phosphate <-> AMP + 2 H+ + D-fructose-1,6-bisphosphate  (cytosol)
   Genes: 1613__SBML_DOT#SBML_DOT__peg_._444 or 1613__SBML_DOT#SBML_DOT__peg_._636 or 1613__SBML_DOT#SBML_DOT__peg_._640

143. CTP:D-fructose-6-phosphate 1-phosphotransferase, EC 2.7.1.11
   CTP + D-fructose-6-phosphate <-> H+ + CDP + D-fructose-1,6-bisphosphate  (cytosol)
   Genes: 1613__SBML_DOT#SBML_DOT__peg_._28 or 1613__SBML_DOT#SBML_DOT__peg_._29 or 1613__SBML_DOT#SBML_DOT__peg_._708

144. D-mannose-6-phosphate aldose-ketose-isomerase, EC 5.3.1.8
   D-mannose-6-phosphate <-> D-fructose-6-phosphate  (cytosol)
   Genes: 1613__SBML_DOT#SBML_DOT__peg_._372